Carbon metabolism - Saccharolobus sp. E5-1-F
KEGG pathway sule01200
Organism: Saccharolobus sp. E5-1-F (Prokaryotes > Archaea > Thermoproteota > Saccharolobus)
Genes are placed on KEGG's reference pathway by orthology. The organism may not use every step.
Class: Pathway map

Carbon metabolism is the most basic aspect of life. This map presents an overall view of central carbon metabolism, where the number of carbons is shown for each compound denoted by a circle, excluding a cofactor (CoA, CoM, THF, or THMPT) that is replaced by an asterisk. The map contains carbon utilization pathways of glycolysis (map00010), pentose phosphate pathway (map00030), and citrate cycle (map00020), and six known carbon fixation pathways (map00710 and map00720) as well as some pathways of methane metabolism (map00680). The six carbon fixation pathways are: (1) reductive pentose phosphate cycle (Calvin cycle) in plants and cyanobacteria that perform oxygenic photosynthesis, (2) reductive citrate cycle in photosynthetic green sulfur bacteria and some chemolithoautotrophs, (3) 3-hydroxypropionate bi-cycle in photosynthetic green nonsulfur bacteria, two variants of 4-hydroxybutyrate pathways in Crenarchaeota called (4) hydroxypropionate-hydroxybutyrate cycle and (5) dicarboxylate-hydroxybutyrate cycle, and (6) reductive acetyl-CoA pathway in methanogenic bacteria.

[Hydroxypropionate-hydroxybutylate cycle (module M00375, complete in this genome)]
(1) Acetyl-CoA => Malonyl-CoA. ATP + Acetyl-CoA + HCO3- <=> ADP + Orthophosphate + Malonyl-CoA (R00742, EC 6.4.1.2). Catalysed by acetyl-CoA/propionyl-CoA carboxylase: GFS03_02820; acetyl-CoA/propionyl-CoA carboxylase: GFS03_02810; biotin carboxyl carrier protein: GFS03_02815.
(2) Malonyl-CoA => 3-Oxopropanoate. 3-Oxopropanoate + CoA + NADP+ <=> Malonyl-CoA + NADPH + H+ (R00740, EC 1.2.1.75). Catalysed by malonyl-CoA/succinyl-CoA reductase (NADPH): asd (GFS03_01510).
(3) 3-Oxopropanoate => 3-Hydroxypropanoate. 3-Hydroxypropanoate + NADP+ <=> 3-Oxopropanoate + NADPH + H+ (R09289, EC 1.1.1.298). Catalysed by 3-hydroxypropionate dehydrogenase (NADP+): GFS03_08515.
(4) 3-Hydroxypropanoate => 3-Hydroxypropionyl-CoA. 3-Hydroxypropionyl-CoA + Diphosphate + AMP <=> 3-Hydroxypropanoate + CoA + ATP (R09286, EC 6.2.1.36). Catalysed by 3-hydroxypropionyl-coenzyme A synthetase: acs (GFS03_11750).
(5) 3-Hydroxypropionyl-CoA => Propenoyl-CoA. 3-Hydroxypropionyl-CoA <=> Propenoyl-CoA + H2O (R03045, EC 4.2.1.116). Catalysed by 3-hydroxypropionyl-coenzyme A dehydratase: GFS03_08480.
(6) Propenoyl-CoA => Propanoyl-CoA. Propanoyl-CoA + NADP+ <=> Propenoyl-CoA + NADPH + H+ (R00919, EC 1.3.1.84). Catalysed by acryloyl-coenzyme A reductase: GFS03_02995, GFS03_07700.
(7) Propanoyl-CoA => (S)-Methylmalonyl-CoA. ATP + Propanoyl-CoA + HCO3- <=> ADP + Orthophosphate + (S)-Methylmalonyl-CoA (R01859, EC 6.4.1.3). Catalysed by acetyl-CoA/propionyl-CoA carboxylase: GFS03_02820; acetyl-CoA/propionyl-CoA carboxylase: GFS03_02810; biotin carboxyl carrier protein: GFS03_02815.
(8) (S)-Methylmalonyl-CoA => (R)-Methylmalonyl-CoA. (R)-Methylmalonyl-CoA <=> (S)-Methylmalonyl-CoA (R02765, EC 5.1.99.1). Catalysed by methylmalonyl-CoA/ethylmalonyl-CoA epimerase: mce (GFS03_02625).
(9) (R)-Methylmalonyl-CoA <=> Succinyl-CoA (R00833, EC 5.4.99.2). Catalysed by methylmalonyl-CoA mutase, N-terminal domain: GFS03_02620; methylmalonyl-CoA mutase, C-terminal domain: GFS03_01925.
(10) Succinyl-CoA => Succinate semialdehyde. Succinyl-CoA + NADPH + H+ <=> Succinate semialdehyde + NADP+ + CoA (R09280, EC 1.2.1.76). Catalysed by malonyl-CoA/succinyl-CoA reductase (NADPH): asd; succinyl-CoA reductase: GFS03_05485.
(11) Succinate semialdehyde <=> 4-Hydroxybutanoic acid. 4-Hydroxybutanoic acid + NADP+ <=> Succinate semialdehyde + H+ + NADPH (R09281, EC 1.1.1.-). Catalysed by succinate semialdehyde reductase (NADPH): GFS03_09195.
(12) 4-Hydroxybutanoic acid => 4-Hydroxybutyryl-CoA. 4-Hydroxybutanoic acid + ATP + CoA <=> 4-Hydroxybutyryl-CoA + AMP + Diphosphate (R09279, EC 6.2.1.40). Catalysed by 4-hydroxybutyrate---CoA ligase (AMP-forming): GFS03_05380.
(13) 4-Hydroxybutyryl-CoA <=> Crotonoyl-CoA. 4-Hydroxybutyryl-CoA <=> Crotonoyl-CoA + H2O (R10782, EC 4.2.1.120). Catalysed by 4-hydroxybutyryl-CoA dehydratase / vinylacetyl-CoA-Delta-isomerase: GFS03_00420, GFS03_03030.
(14) Crotonoyl-CoA <=> (S)-3-Hydroxybutanoyl-CoA. (S)-3-Hydroxybutanoyl-CoA <=> Crotonoyl-CoA + H2O (R03026, EC 4.2.1.17). Catalysed by enoyl-CoA hydratase / 3-hydroxyacyl-CoA dehydrogenase: GFS03_03075, GFS03_12680, GFS03_13090.
(15) (S)-3-Hydroxybutanoyl-CoA <=> Acetoacetyl-CoA. (S)-3-Hydroxybutanoyl-CoA + NAD+ <=> Acetoacetyl-CoA + NADH + H+ (R01975, EC 1.1.1.35). Catalysed by enoyl-CoA hydratase / 3-hydroxyacyl-CoA dehydrogenase: GFS03_03075, GFS03_12680, GFS03_13090.
(16) Acetoacetyl-CoA <=> Acetyl-CoA. 2 Acetyl-CoA <=> CoA + Acetoacetyl-CoA (R00238, EC 2.3.1.9). Catalysed by acetyl-CoA C-acetyltransferase: GFS03_00595, GFS03_00935, GFS03_02415, GFS03_05945, GFS03_05950, GFS03_09000, GFS03_13080.

[Citrate cycle (TCA cycle, Krebs cycle) (module M00009, complete in this genome)]
(1) Acetyl-CoA + Oxaloacetate <=> Citrate. Citrate + CoA <=> Acetyl-CoA + H2O + Oxaloacetate (R00351, EC 2.3.3.1). Catalysed by citrate synthase: GFS03_01125.
(2) Citrate => Isocitrate. Citrate <=> cis-Aconitate + H2O (R01325, EC 4.2.1.3). Catalysed by aconitate hydratase: acnA (GFS03_06480). Then: Isocitrate <=> cis-Aconitate + H2O (R01900, EC 4.2.1.3). Catalysed by aconitate hydratase: acnA. Alternatively: Citrate <=> Isocitrate (R01324, EC 4.2.1.3). Catalysed by aconitate hydratase: acnA.
(3) Isocitrate => 2-Oxoglutarate. Isocitrate + NADP+ <=> Oxalosuccinate + NADPH + H+ (R01899, EC 1.1.1.42). Catalysed by isocitrate dehydrogenase: GFS03_01535. Then: Oxalosuccinate <=> 2-Oxoglutarate + CO2 (R00268, EC 1.1.1.42). Catalysed by isocitrate dehydrogenase: GFS03_01535. Alternatively: Isocitrate + NADP+ <=> 2-Oxoglutarate + CO2 + NADPH + H+ (R00267, EC 1.1.1.42). Catalysed by isocitrate dehydrogenase: GFS03_01535.
(4) 2-Oxoglutarate + Enzyme N6-(lipoyl)lysine => [Dihydrolipoyllysine-residue succinyltransferase] S-succinyldihydrolipoyllysine. Reaction R00621 then R03316 or R01700. No gene is listed for this step.
(5) [Dihydrolipoyllysine-residue succinyltransferase] S-succinyldihydrolipoyllysine => Succinyl-CoA + Enzyme N6-(dihydrolipoyl)lysine. Reaction R02570. No gene is listed for this step.
(6) Enzyme N6-(dihydrolipoyl)lysine => Enzyme N6-(lipoyl)lysine. Enzyme N6-(dihydrolipoyl)lysine + NAD+ <=> Enzyme N6-(lipoyl)lysine + NADH + H+ (R07618, EC 1.8.1.4). Catalysed by dihydrolipoyl dehydrogenase: GFS03_01235, GFS03_06345.
- Alternative to steps 4-5: 2-Oxoglutarate <=> Succinyl-CoA. 2 Reduced ferredoxin + Succinyl-CoA + CO2 + 2 H+ <=> 2 Oxidized ferredoxin + 2-Oxoglutarate + CoA (R01197, EC 1.2.7.11, 1.2.7.3). Catalysed by 2-oxoglutarate/2-oxoacid ferredoxin oxidoreductase subunit alpha: GFS03_00095; 2-oxoglutarate/2-oxoacid ferredoxin oxidoreductase subunit beta: GFS03_00090.
(7) Succinyl-CoA <=> Succinate. ATP + Succinate + CoA <=> ADP + Orthophosphate + Succinyl-CoA (R00405, EC 6.2.1.5). Catalysed by succinyl-CoA synthetase alpha subunit: sucD (GFS03_02940); succinyl-CoA synthetase beta subunit: GFS03_02935.
(8) Succinate <=> Fumarate. Quinone + Succinate <=> Hydroquinone + Fumarate (R02164, EC 1.3.5.1). Catalysed by succinate dehydrogenase flavoprotein subunit: GFS03_02325; succinate dehydrogenase iron-sulfur subunit: GFS03_02330; succinate dehydrogenase cytochrome b subunit: GFS03_02335; succinate dehydrogenase subunit D: GFS03_02340.
(9) Fumarate <=> (S)-Malate. (S)-Malate <=> Fumarate + H2O (R01082, EC 4.2.1.2). Catalysed by fumarate hydratase, class II: GFS03_06555.
(10) (S)-Malate <=> Oxaloacetate. (S)-Malate + NAD+ <=> Oxaloacetate + NADH + H+ (R00342, EC 1.1.1.37). Catalysed by malate dehydrogenase: GFS03_01145.

[Glycolysis, core module involving three-carbon compounds (module M00002, complete in this genome)]
(1) Glycerone phosphate <=> D-Glyceraldehyde 3-phosphate. D-Glyceraldehyde 3-phosphate <=> Glycerone phosphate (R01015, EC 5.3.1.1). Catalysed by triosephosphate isomerase (TIM): tpiA (GFS03_01110).
(2) D-Glyceraldehyde 3-phosphate <=> 3-Phospho-D-glyceroyl phosphate. D-Glyceraldehyde 3-phosphate + Orthophosphate + NAD+ <=> 3-Phospho-D-glyceroyl phosphate + NADH + H+ (R01061, EC 1.2.1.59). Catalysed by glyceraldehyde-3-phosphate dehydrogenase (NAD(P)+) (phosphorylating): GFS03_08975. Alternatively: D-Glyceraldehyde 3-phosphate + Orthophosphate + NADP+ <=> 3-Phospho-D-glyceroyl phosphate + NADPH + H+ (R01063, EC 1.2.1.59). Catalysed by glyceraldehyde-3-phosphate dehydrogenase (NAD(P)+) (phosphorylating): GFS03_08975.
(3) 3-Phospho-D-glyceroyl phosphate <=> 3-Phospho-D-glycerate. ATP + 3-Phospho-D-glycerate <=> ADP + 3-Phospho-D-glyceroyl phosphate (R01512, EC 2.7.2.3). Catalysed by phosphoglycerate kinase: pgk (GFS03_08970).
(4) 3-Phospho-D-glycerate <=> 2-Phospho-D-glycerate. 2-Phospho-D-glycerate <=> 3-Phospho-D-glycerate (R01518, EC 5.4.2.11, 5.4.2.12). Catalysed by 2,3-bisphosphoglycerate-dependent phosphoglycerate mutase: GFS03_01800; 2,3-bisphosphoglycerate-independent phosphoglycerate mutase: GFS03_09480.
(5) 2-Phospho-D-glycerate <=> Phosphoenolpyruvate. 2-Phospho-D-glycerate <=> Phosphoenolpyruvate + H2O (R00658, EC 4.2.1.11). Catalysed by enolase 1/2/3: GFS03_07330.
(6) Phosphoenolpyruvate => Pyruvate. ATP + Pyruvate <=> ADP + Phosphoenolpyruvate (R00200, EC 2.7.1.40). Catalysed by pyruvate kinase: pyk (GFS03_06985).

[Semi-phosphorylative Entner-Doudoroff pathway, gluconate/galactonate => glycerate-3P (module M00633, complete in this genome)]
(1) D-Gluconic acid => 2-Dehydro-3-deoxy-D-gluconate. D-Gluconic acid <=> 2-Dehydro-3-deoxy-D-gluconate + H2O (R01538, EC 4.2.1.140). Catalysed by gluconate/galactonate dehydratase: GFS03_00750, GFS03_11775.
(2) 2-Dehydro-3-deoxy-D-gluconate => 2-Dehydro-3-deoxy-6-phospho-D-gluconate. ATP + 2-Dehydro-3-deoxy-D-gluconate <=> ADP + 2-Dehydro-3-deoxy-6-phospho-D-gluconate (R01541, EC 2.7.1.178). Catalysed by 2-dehydro-3-deoxyglucono/galactono-kinase: GFS03_11785.
(3) 2-Dehydro-3-deoxy-6-phospho-D-gluconate <=> D-Glyceraldehyde 3-phosphate + Pyruvate (R05605, EC 4.1.2.55). Catalysed by 2-dehydro-3-deoxy-phosphogluconate/2-dehydro-3-deoxy-6-phosphogalactonate aldolase: GFS03_11780.
(4) New starting compound: D-Galactonate => 2-Dehydro-3-deoxy-D-galactonate. D-Galactonate <=> 2-Dehydro-3-deoxy-D-galactonate + H2O (R03033, EC 4.2.1.140). Catalysed by gluconate/galactonate dehydratase: GFS03_00750, GFS03_11775.
(5) 2-Dehydro-3-deoxy-D-galactonate => 2-Dehydro-3-deoxy-6-phospho-D-galactonate. ATP + 2-Dehydro-3-deoxy-D-galactonate <=> ADP + 2-Dehydro-3-deoxy-6-phospho-D-galactonate (R03387, EC 2.7.1.178). Catalysed by 2-dehydro-3-deoxyglucono/galactono-kinase: GFS03_11785.
(6) 2-Dehydro-3-deoxy-6-phospho-D-galactonate => D-Glyceraldehyde 3-phosphate. 2-Dehydro-3-deoxy-6-phospho-D-galactonate <=> Pyruvate + D-Glyceraldehyde 3-phosphate (R01064, EC 4.1.2.55). Catalysed by 2-dehydro-3-deoxy-phosphogluconate/2-dehydro-3-deoxy-6-phosphogalactonate aldolase: GFS03_11780.
(7) D-Glyceraldehyde 3-phosphate => 3-Phospho-D-glycerate. D-Glyceraldehyde 3-phosphate + NADP+ + H2O <=> 3-Phospho-D-glycerate + NADPH + H+ (R01058, EC 1.2.1.90). Catalysed by glyceraldehyde-3-phosphate dehydrogenase [NAD(P)+]: GFS03_11790. Alternatively: D-Glyceraldehyde 3-phosphate + NAD+ + H2O <=> 3-Phospho-D-glycerate + NADH + H+ (R10860, EC 1.2.1.90). Catalysed by glyceraldehyde-3-phosphate dehydrogenase [NAD(P)+]: GFS03_11790.

[Glyoxylate cycle (module M00012, complete in this genome)]
(1) Acetyl-CoA + Oxaloacetate <=> Citrate. Reaction R00351 (GFS03_01125), as in step 1 of module M00009.
(2) Citrate => cis-Aconitate. Reaction R01325 (acnA), as in step 2 of module M00009.
(3) cis-Aconitate => Isocitrate. Reaction R01900 (acnA), as in step 2 of module M00009.
(4) Isocitrate => Glyoxylate. Isocitrate <=> Succinate + Glyoxylate (R00479, EC 4.1.3.1). Catalysed by isocitrate/methylisocitrate lyase: aceA (GFS03_04260).
(5) Acetyl-CoA + Glyoxylate <=> (S)-Malate. (S)-Malate + CoA <=> Acetyl-CoA + H2O + Glyoxylate (R00472, EC 2.3.3.9). Catalysed by malate synthase: GFS03_04255.
(6) (S)-Malate <=> Oxaloacetate. Reaction R00342 (GFS03_01145), as in step 10 of module M00009.

[Glycine cleavage system (module M00621, complete in this genome)]
(1) Glycine + Lipoylprotein <=> [Protein]-S8-aminomethyldihydrolipoyllysine + CO2 (R03425, EC 1.4.4.2). Catalysed by glycine cleavage system P protein (glycine dehydrogenase) subunit 1: GFS03_07305; glycine cleavage system P protein (glycine dehydrogenase) subunit 2: GFS03_07310.
(2) [Protein]-S8-aminomethyldihydrolipoyllysine + Tetrahydrofolate <=> Dihydrolipoylprotein + 5,10-Methylenetetrahydrofolate + Ammonia (R04125, EC 2.1.2.10). Catalysed by glycine cleavage system T protein (aminomethyltransferase): gcvT (GFS03_07300).
(3) Dihydrolipoylprotein => Lipoylprotein. Dihydrolipoylprotein + NAD+ <=> Lipoylprotein + NADH + H+ (R03815, EC 1.8.1.4). Catalysed by dihydrolipoyl dehydrogenase: GFS03_01235, GFS03_06345.
(4) From the substrate of step 2: Glycine + Tetrahydrofolate => Ammonia + 5,10-Methylenetetrahydrofolate. Glycine + Tetrahydrofolate + NAD+ <=> 5,10-Methylenetetrahydrofolate + Ammonia + CO2 + NADH + H+ (R01221, EC 1.4.1.27). Catalysed by glycine cleavage system P protein (glycine dehydrogenase) subunit 1: GFS03_07305; glycine cleavage system P protein (glycine dehydrogenase) subunit 2: GFS03_07310; dihydrolipoyl dehydrogenase: GFS03_01235, GFS03_06345; glycine cleavage system T protein (aminomethyltransferase): gcvT; glycine cleavage system H protein: GFS03_06430, gcvH (GFS03_06610), gcvH (GFS03_07295).

[Non-phosphorylative Entner-Doudoroff pathway, gluconate/galactonate => glycerate (module M00309, complete in this genome)]
(1) D-Gluconic acid => 2-Dehydro-3-deoxy-D-gluconate. Reaction R01538 (GFS03_00750, GFS03_11775), as in step 1 of module M00633.
(2) 2-Dehydro-3-deoxy-D-gluconate <=> D-Glyceraldehyde + Pyruvate (R08570, EC 4.1.2.55). Catalysed by 2-dehydro-3-deoxy-phosphogluconate/2-dehydro-3-deoxy-6-phosphogalactonate aldolase: GFS03_11780.
(3) New starting compound: D-Galactonate => 2-Dehydro-3-deoxy-D-galactonate. Reaction R03033 (GFS03_00750, GFS03_11775), as in step 4 of module M00633.
(4) 2-Dehydro-3-deoxy-D-galactonate => D-Glyceraldehyde + Pyruvate. 2-Dehydro-3-deoxy-D-galactonate <=> Pyruvate + D-Glyceraldehyde (R10616, EC 4.1.2.55). Catalysed by 2-dehydro-3-deoxy-phosphogluconate/2-dehydro-3-deoxy-6-phosphogalactonate aldolase: GFS03_11780.
(5) D-Glyceraldehyde => D-Glycerate. D-Glyceraldehyde + H2O + Acceptor <=> D-Glycerate + Reduced acceptor (R10324, EC 1.2.99.8). Catalysed by glyceraldehyde dehydrogenase large subunit: GFS03_00865; glyceraldehyde dehydrogenase medium subunit: GFS03_00875; glyceraldehyde dehydrogenase small subunit: GFS03_00870.

[Pentose phosphate pathway, archaea, fructose-6P => ribose-5P (module M00580, complete in this genome)]
(1) D-Fructose 6-phosphate <=> D-arabino-Hex-3-ulose 6-phosphate. D-arabino-Hex-3-ulose 6-phosphate <=> D-Fructose 6-phosphate (R05339, EC 5.3.1.27). Catalysed by 6-phospho-3-hexuloisomerase: hxlB (GFS03_10880).
(2) D-arabino-Hex-3-ulose 6-phosphate <=> D-Ribulose 5-phosphate. D-Ribulose 5-phosphate + Formaldehyde <=> D-arabino-Hex-3-ulose 6-phosphate (R05338, EC 4.1.2.43). Catalysed by 3-hexulose-6-phosphate synthase: GFS03_10600.
(3) D-Ribulose 5-phosphate <=> D-Ribose 5-phosphate. D-Ribose 5-phosphate <=> D-Ribulose 5-phosphate (R01056, EC 5.3.1.6). Catalysed by ribose 5-phosphate isomerase A: rpiA (GFS03_06995).

[Dicarboxylate-hydroxybutyrate cycle (module M00374, partly present)]
(1) Acetyl-CoA <=> Pyruvate. 2 Reduced ferredoxin + Acetyl-CoA + CO2 + 2 H+ <=> 2 Oxidized ferredoxin + Pyruvate + CoA (R01196, EC 1.2.7.1, 1.2.7.11). Catalysed by pyruvate ferredoxin oxidoreductase alpha subunit: GFS03_00330, GFS03_03275; pyruvate ferredoxin oxidoreductase beta subunit: GFS03_00335, GFS03_03270, GFS03_03420; pyruvate ferredoxin oxidoreductase delta subunit: GFS03_00325, GFS03_03280, GFS03_03430; pyruvate ferredoxin oxidoreductase gamma subunit: GFS03_00320, GFS03_03435; 2-oxoglutarate/2-oxoacid ferredoxin oxidoreductase subunit alpha: GFS03_00095; 2-oxoglutarate/2-oxoacid ferredoxin oxidoreductase subunit beta: GFS03_00090.
(2) Pyruvate => Phosphoenolpyruvate. ATP + Pyruvate + H2O <=> AMP + Phosphoenolpyruvate + Orthophosphate (R00199, EC 2.7.9.2). Catalysed by pyruvate, water dikinase: ppsA (GFS03_07470).
(3) Phosphoenolpyruvate => Oxaloacetate. Orthophosphate + Oxaloacetate <=> H2O + Phosphoenolpyruvate + CO2 (R00345, EC 4.1.1.31). Catalysed by phosphoenolpyruvate carboxylase: GFS03_01880.
(4) Oxaloacetate <=> (S)-Malate. Reaction R00342 (GFS03_01145), as in step 10 of module M00009.
(5) (S)-Malate <=> Fumarate. Reaction R01082 (GFS03_06555), as in step 9 of module M00009.
(6) Fumarate <=> Succinate. Reaction R02164 (GFS03_02325, GFS03_02330, GFS03_02335, GFS03_02340), as in step 8 of module M00009.
(7) Succinate <=> Succinyl-CoA. Reaction R00405 (sucD, GFS03_02935), as in step 7 of module M00009.
(8) Succinyl-CoA => Succinate semialdehyde. Reaction R09280 (asd, GFS03_05485), as in step 10 of module M00375.
(9) Succinate semialdehyde <=> 4-Hydroxybutanoic acid. Reaction R09281 (GFS03_09195), as in step 11 of module M00375.
(10) 4-Hydroxybutanoic acid => 4-Hydroxybutyryl-CoA. Reaction R09279 (GFS03_05380), as in step 12 of module M00375.
(11) 4-Hydroxybutyryl-CoA <=> Crotonoyl-CoA. Reaction R10782 (GFS03_00420, GFS03_03030), as in step 13 of module M00375.
(12) Crotonoyl-CoA <=> (S)-3-Hydroxybutanoyl-CoA. Reaction R03026 (GFS03_03075, GFS03_12680, GFS03_13090), as in step 14 of module M00375.
(13) (S)-3-Hydroxybutanoyl-CoA <=> Acetoacetyl-CoA. Reaction R01975 (GFS03_03075, GFS03_12680, GFS03_13090), as in step 15 of module M00375.
(14) Acetoacetyl-CoA <=> Acetyl-CoA. Reaction R00238 (GFS03_00595, GFS03_00935, GFS03_02415, GFS03_05945, GFS03_05950, GFS03_09000, GFS03_13080), as in step 16 of module M00375.

[Glycolysis (Embden-Meyerhof pathway), glucose => pyruvate (module M00001, partly present)]
(1) alpha-D-Glucose => alpha-D-Glucose 6-phosphate. Reaction R01786 or R02189 or R09085. No gene is listed for this step.
(2) alpha-D-Glucose 6-phosphate <=> D-Fructose 6-phosphate (R13199, EC 5.3.1.9). Catalysed by glucose/mannose-6-phosphate isomerase: GFS03_02005.
(3) D-Fructose 6-phosphate => D-Fructose 1,6-bisphosphate. Reaction R00756 or R05805. No gene is listed for this step.
(4) D-Fructose 1,6-bisphosphate <=> Glycerone phosphate + D-Glyceraldehyde 3-phosphate (R01068, EC 4.1.2.13). Catalysed by fructose 1,6-bisphosphate aldolase/phosphatase: GFS03_10160; fructose-bisphosphate aldolase, class I: GFS03_11655.
(5) Glycerone phosphate <=> D-Glyceraldehyde 3-phosphate. Reaction R01015 (tpiA), as in step 1 of module M00002.
(6) D-Glyceraldehyde 3-phosphate <=> 3-Phospho-D-glyceroyl phosphate. Reaction R01061 (GFS03_08975), as in step 2 of module M00002. Alternatively: Reaction R01063 (GFS03_08975), as in step 2 of module M00002.
(7) 3-Phospho-D-glyceroyl phosphate <=> 3-Phospho-D-glycerate. Reaction R01512 (pgk), as in step 3 of module M00002.
(8) 3-Phospho-D-glycerate <=> 2-Phospho-D-glycerate. Reaction R01518 (GFS03_01800, GFS03_09480), as in step 4 of module M00002.
(9) 2-Phospho-D-glycerate <=> Phosphoenolpyruvate. Reaction R00658 (GFS03_07330), as in step 5 of module M00002.
(10) Phosphoenolpyruvate => Pyruvate. Reaction R00200 (pyk), as in step 6 of module M00002.

[Formaldehyde assimilation, serine pathway (module M00346, partly present)]
(1) Glycine => L-Serine. 5,10-Methylenetetrahydrofolate + Glycine + H2O <=> Tetrahydrofolate + L-Serine (R00945, EC 2.1.2.1). Catalysed by glycine hydroxymethyltransferase: GFS03_08985.
(2) L-Serine => Hydroxypyruvate. Reaction R00588. No gene is listed for this step.
(3) Hydroxypyruvate => D-Glycerate. Reaction R01388. No gene is listed for this step.
(4) D-Glycerate => 2-Phospho-D-glycerate. D-Glycerate + ATP <=> 2-Phospho-D-glycerate + ADP (R08572, EC 2.7.1.165). Catalysed by glycerate 2-kinase: GFS03_08425.
(5) 2-Phospho-D-glycerate <=> Phosphoenolpyruvate. Reaction R00658 (GFS03_07330), as in step 5 of module M00002.
(6) Phosphoenolpyruvate => Oxaloacetate. Reaction R00345 (GFS03_01880), as in step 3 of module M00374.
(7) Oxaloacetate <=> (S)-Malate. Reaction R00342 (GFS03_01145), as in step 10 of module M00009.
(8) (S)-Malate => L-Malyl-CoA. Reaction R01256. No gene is listed for this step.
(9) L-Malyl-CoA <=> Glyoxylate. Reaction R00473. No gene is listed for this step.
(10) Glyoxylate => Glycine. Reaction R00588. No gene is listed for this step.

[Methylcitrate cycle (module M00982, partly present)]
(1) Oxaloacetate + Propanoyl-CoA <=> 2-Methylcitrate. Reaction R00931. No gene is listed for this step.
(2) 2-Methylcitrate => 2-Methyl-trans-aconitate. Reaction R11263. No gene is listed for this step.
(3) 2-Methyl-trans-aconitate => (Z)-But-2-ene-1,2,3-tricarboxylate. Reaction R11264. No gene is listed for this step.
- Alternative to steps 2-3: 2-Methylcitrate => (Z)-But-2-ene-1,2,3-tricarboxylate. 2-Methylcitrate <=> (Z)-But-2-ene-1,2,3-tricarboxylate + H2O (R04424, EC 4.2.1.79). Catalysed by 2-methylcitrate dehydratase: GFS03_01140.
(4) (Z)-But-2-ene-1,2,3-tricarboxylate <=> (2S,3R)-3-Hydroxybutane-1,2,3-tricarboxylate. (2S,3R)-3-Hydroxybutane-1,2,3-tricarboxylate <=> (Z)-But-2-ene-1,2,3-tricarboxylate + H2O (R04425, EC 4.2.1.99). Catalysed by aconitate hydratase A / 2-methylisocitrate dehydratase: acnA.
(5) (2S,3R)-3-Hydroxybutane-1,2,3-tricarboxylate <=> Succinate. (2S,3R)-3-Hydroxybutane-1,2,3-tricarboxylate <=> Pyruvate + Succinate (R00409, EC 4.1.3.30). Catalysed by isocitrate/methylisocitrate lyase: aceA; methylisocitrate lyase: prpB (GFS03_01135).
(6) Succinate <=> Fumarate. Reaction R02164 (GFS03_02325, GFS03_02330, GFS03_02335, GFS03_02340), as in step 8 of module M00009.
(7) Fumarate <=> (S)-Malate. Reaction R01082 (GFS03_06555), as in step 9 of module M00009.
(8) (S)-Malate <=> Oxaloacetate. Reaction R00342 (GFS03_01145), as in step 10 of module M00009.

[Pentose phosphate pathway, non-oxidative phase, fructose-6P => ribose-5P (module M00007, partly present)]
(1) D-Fructose 6-phosphate + D-Glyceraldehyde 3-phosphate <=> D-Erythrose 4-phosphate + D-Xylulose 5-phosphate (R01067, EC 2.2.1.1). Catalysed by transketolase: GFS03_10080, GFS03_10085.
(2) D-Erythrose 4-phosphate + D-Fructose 6-phosphate <=> Sedoheptulose 7-phosphate + D-Glyceraldehyde 3-phosphate. Reaction R08575. No gene is listed for this step.
(3) Sedoheptulose 7-phosphate + D-Glyceraldehyde 3-phosphate <=> D-Ribose 5-phosphate + D-Xylulose 5-phosphate (R01641, EC 2.2.1.1). Catalysed by transketolase: GFS03_10080, GFS03_10085.
(4) D-Xylulose 5-phosphate <=> D-Ribulose 5-phosphate. Reaction R01529. No gene is listed for this step.
(5) D-Ribulose 5-phosphate <=> D-Ribose 5-phosphate. Reaction R01056 (rpiA), as in step 3 of module M00580.

[Further reactions]
- (R)-3-Hydroxybutanoyl-CoA <=> Crotonoyl-CoA. (R)-3-Hydroxybutanoyl-CoA <=> Crotonoyl-CoA + H2O (R03027, EC 4.2.1.55). Catalysed by 3-hydroxybutyryl-CoA dehydratase: GFS03_06210.
- (2S)-Ethylmalonyl-CoA <=> (2R)-Ethylmalonyl-CoA (R09979, EC 5.1.99.1). Catalysed by methylmalonyl-CoA/ethylmalonyl-CoA epimerase: mce.
- D-Fructose 1,6-bisphosphate => D-Fructose 6-phosphate. D-Fructose 1,6-bisphosphate + H2O <=> D-Fructose 6-phosphate + Orthophosphate (R00762, EC 3.1.3.11). Catalysed by fructose 1,6-bisphosphate aldolase/phosphatase: GFS03_10160.
- D-Erythrose 4-phosphate + Glycerone phosphate => Sedoheptulose 1,7-bisphosphate. Sedoheptulose 1,7-bisphosphate <=> Glycerone phosphate + D-Erythrose 4-phosphate (R01829, EC 4.1.2.13). Catalysed by fructose-bisphosphate aldolase, class I: GFS03_11655.
- (S)-Malate <=> Pyruvate. (S)-Malate + NAD+ <=> Pyruvate + CO2 + NADH + H+ (R00214, EC 1.1.1.38). Catalysed by malate dehydrogenase (oxaloacetate-decarboxylating): GFS03_13100.
- Coenzyme M 7-mercaptoheptanoylthreonine-phosphate heterodisulfide => Coenzyme B + Coenzyme M. Coenzyme B + Coenzyme M + 2 Oxidized ferredoxin <=> Coenzyme M 7-mercaptoheptanoylthreonine-phosphate heterodisulfide + 2 Reduced ferredoxin + 2 H+ (R11931, EC 1.8.7.3). Catalysed by heterodisulfide reductase subunit A2: GFS03_06315; heterodisulfide reductase subunit B2: GFS03_06300, GFS03_06320; heterodisulfide reductase subunit C2: GFS03_06305, GFS03_06325.
- Coenzyme M 7-mercaptoheptanoylthreonine-phosphate heterodisulfide => Coenzyme B + Coenzyme M. Coenzyme B + Coenzyme M + 2 Coenzyme F420 + 2 Reduced ferredoxin + 2 H+ <=> Coenzyme M 7-mercaptoheptanoylthreonine-phosphate heterodisulfide + 2 Reduced coenzyme F420 + 2 Oxidized ferredoxin (R11928, EC 1.8.98.4). Catalysed by heterodisulfide reductase subunit A2: GFS03_06315; heterodisulfide reductase subunit B2: GFS03_06300, GFS03_06320; heterodisulfide reductase subunit C2: GFS03_06305, GFS03_06325.
- Coenzyme M 7-mercaptoheptanoylthreonine-phosphate heterodisulfide => Coenzyme B + Coenzyme M. Coenzyme B + Coenzyme M + 2 Reduced ferredoxin + 2 H+ <=> Coenzyme M 7-mercaptoheptanoylthreonine-phosphate heterodisulfide + 2 Oxidized ferredoxin + 2 Hydrogen (R11943, EC 1.8.98.5). Catalysed by heterodisulfide reductase subunit A2: GFS03_06315; heterodisulfide reductase subunit B2: GFS03_06300, GFS03_06320; heterodisulfide reductase subunit C2: GFS03_06305, GFS03_06325.
- Coenzyme M 7-mercaptoheptanoylthreonine-phosphate heterodisulfide => Coenzyme B + Coenzyme M. Coenzyme B + Coenzyme M + 2 Reduced ferredoxin + 2 CO2 + 2 H+ <=> Coenzyme M 7-mercaptoheptanoylthreonine-phosphate heterodisulfide + 2 Oxidized ferredoxin + 2 Formate (R11944, EC 1.8.98.6). Catalysed by heterodisulfide reductase subunit A2: GFS03_06315; heterodisulfide reductase subunit B2: GFS03_06300, GFS03_06320; heterodisulfide reductase subunit C2: GFS03_06305, GFS03_06325.
- Acetate => Acetyl-CoA. ATP + Acetate + CoA <=> AMP + Diphosphate + Acetyl-CoA (R00235, EC 6.2.1.1). Catalysed by acetyl-CoA synthetase: GFS03_01700, GFS03_04995, GFS03_05225, GFS03_05795, GFS03_05845, GFS03_05935, GFS03_05980, acs (GFS03_13135).
- 3-Oxopropanoate => Acetyl-CoA. 3-Oxopropanoate + CoA + NAD+ <=> Acetyl-CoA + CO2 + NADH + H+ (R00705, EC 1.2.1.18, 1.2.1.27). Catalysed by malonate-semialdehyde dehydrogenase (acetylating) / methylmalonate-semialdehyde dehydrogenase: mmsA (GFS03_03480).
- 3-Oxopropanoate => Acetyl-CoA. 3-Oxopropanoate + CoA + NADP+ <=> Acetyl-CoA + CO2 + NADPH + H+ (R00706, EC 1.2.1.18). Catalysed by malonate-semialdehyde dehydrogenase (acetylating) / methylmalonate-semialdehyde dehydrogenase: mmsA.
- 3-Phospho-D-glycerate => 3-Phosphonooxypyruvate. 3-Phospho-D-glycerate + NAD+ <=> 3-Phosphonooxypyruvate + NADH + H+ (R01513, EC 1.1.1.95). Catalysed by D-3-phosphoglycerate dehydrogenase / 2-oxoglutarate reductase: GFS03_05175, GFS03_07370.
- D-Ribose 5-phosphate <=> 5-Phospho-alpha-D-ribose 1-diphosphate. ATP + D-Ribose 5-phosphate <=> AMP + 5-Phospho-alpha-D-ribose 1-diphosphate (R01049, EC 2.7.6.1). Catalysed by ribose-phosphate pyrophosphokinase: prs (GFS03_06705).
- 2-Oxoglutarate <=> L-Glutamate. L-Glutamate + NADP+ + H2O <=> 2-Oxoglutarate + Ammonia + NADPH + H+ (R00248, EC 1.4.1.3). Catalysed by glutamate dehydrogenase (NAD(P)+): GFS03_04660, GFS03_05860.
- Pyruvate => Acetyl-CoA. Pyruvate + CoA + NAD+ <=> Acetyl-CoA + CO2 + NADH + H+ (R00209, EC 1.2.1.104). Catalysed by dihydrolipoyl dehydrogenase: GFS03_01235, GFS03_06345.
- 2-Oxoglutarate => Succinyl-CoA. 2-Oxoglutarate + CoA + NAD+ <=> Succinyl-CoA + CO2 + NADH + H+ (R08549, EC 1.2.1.105). Catalysed by dihydrolipoyl dehydrogenase: GFS03_01235, GFS03_06345.
- alpha-D-Glucose 6-phosphate <=> beta-D-Fructose 6-phosphate (R02740, EC 5.3.1.9). Catalysed by glucose/mannose-6-phosphate isomerase: GFS03_02005.
- L-Serine => Ammonia + Pyruvate. L-Serine <=> Pyruvate + Ammonia (R00220, EC 4.3.1.19). Catalysed by threonine dehydratase: GFS03_10375.
- Formate => CO2. Formate + NAD+ <=> H+ + CO2 + NADH (R00519, EC 1.17.1.9). Catalysed by formate dehydrogenase major subunit: GFS03_00055.
- Links beta-D-Glucose and D-Glucono-1,5-lactone. beta-D-Glucose + NAD+ <=> D-Glucono-1,5-lactone + NADH + H+ (R01520, EC 1.1.1.47). Catalysed by glucose 1-dehydrogenase: GFS03_00755.
- Links beta-D-Glucose and D-Glucono-1,5-lactone. beta-D-Glucose + NADP+ <=> D-Glucono-1,5-lactone + NADPH + H+ (R01521, EC 1.1.1.47). Catalysed by glucose 1-dehydrogenase: GFS03_00755.
- D-Glucose + NADP+ <=> D-Glucono-1,5-lactone + NADPH + H+ (R07147, EC 1.1.1.359). Catalysed by aldose 1-dehydrogenase [NAD(P)+]: GFS03_11745, GFS03_12475, GFS03_12660.

[Modules complete in this genome]
- Non-phosphorylative Entner-Doudoroff pathway, gluconate/galactonate => glycerate (M00309)
- Citrate cycle, first carbon oxidation, oxaloacetate => 2-oxoglutarate (M00010)
- Citrate cycle, second carbon oxidation, 2-oxoglutarate => oxaloacetate (M00011)
- Glyoxylate cycle (M00012)
- Glycolysis, core module involving three-carbon compounds (M00002)
- PRPP biosynthesis, ribose-5P => PRPP (M00005)
- Hydroxypropionate-hydroxybutylate cycle (M00375)
- Citrate cycle (TCA cycle, Krebs cycle) (M00009)
- Propanoyl-CoA metabolism, propanoyl-CoA => succinyl-CoA (M00741)
- Glycine cleavage system (M00621)
- Semi-phosphorylative Entner-Doudoroff pathway, gluconate/galactonate => glycerate-3P (M00633)
- Pentose phosphate pathway, archaea, fructose-6P => ribose-5P (M00580)
- CAM (Crassulacean acid metabolism), dark (M00168)
- Pyruvate oxidation, pyruvate => acetyl-CoA (M00307)
